One subsystem of 640132.3 (emmamglass/ProbioticsAndWomensHealth), a genome-scale metabolic model of Segniliparus rotundus DSM 44985: 26 reactions and 44 genes.
The model file names no subsystems; reactions are grouped by the subsystem or pathway that their identifiers have in BiGG, VMH, KEGG or MetaCyc, so a group may be only a fragment of its pathway.
Gene identifiers with a prefix, such as srt:Srot_2829, appear to be sequence matches in KEGG and can belong to other species.

1. Itp:Oxaloacetate Carboxy-Lyase (Adding Itp; Phosphoenolpyruvate-Forming), EC 4.1.1.32
   Oxaloacetate + ITP → Phosphoenolpyruvate + IDP + CO2  (cytosol)
   Genes: srt:Srot_2829

2. Gtp:Oxaloacetate Carboxy-Lyase (Adding Gtp;Phosphoenolpyruvate-Forming), EC 4.1.1.32
   Oxaloacetate + GTP ⇌ CO2 + GDP + Phosphoenolpyruvate  (cytosol)
   Genes: srt:Srot_2829

3. 14-3-2-protein, EC 4.2.1.11
   2-Phospho-D-glycerate ⇌ H2O + Phosphoenolpyruvate  (cytosol)
   Genes: srt:Srot_1503

4. ATP:pyruvate 2-O-phosphotransferase, EC 2.7.1.40
   ADP + Phosphoenolpyruvate + H+ ⇌ ATP + Pyruvate  (cytosol)
   Genes: srt:Srot_2057

5. pyruvate dehydrogenase E1 component alpha subunit, EC 1.2.4.1, 2.2.1.6, 4.1.1.1
   Pyruvate + TPP + H+ → 2-Hydroxyethyl-ThPP + CO2  (cytosol)
   Genes: srt:Srot_1317 or srt:Srot_2014 or srt:Srot_2734 or srt:Srot_2015

6. 2-(alpha-Hydroxyethyl)thiamine diphosphate:lipoamide, EC 1.2.4.1
   Lipoamide + 2-Hydroxyethyl-ThPP ⇌ TPP + S-Acetyldihydrolipoamide  (cytosol)
   Genes: srt:Srot_1317 or srt:Srot_2734

7. DIHYDLIPACETRANS-RXN, EC 2.3.1.12
   Dihydrolipoamide + Acetyl-CoA ⇌ S-Acetyldihydrolipoamide + CoA  (cytosol)
   Genes: kab:B7C62_15885

8. ALCOHOL-DEHYDROG-RXN, EC 1.1.1.1, 1.1.1.71
   Ethanol + NAD ⇌ NADH + H+ + Acetaldehyde  (cytosol)
   Genes: rpc:RPC_2974 or amd:AMED_3504 or srt:Srot_0472 or esi:Exig_1536 or ntm:BTDUT50_02400 or arx:ARZXY2_2077

9. Aldehyde Dehydrogenase, Putative (Aldh), EC 1.2.1.3, 1.2.1.5
   H2O + NAD + Acetaldehyde ⇌ NADH + Acetate + 2 H+  (cytosol)
   Genes: sma:SAVERM_2579 or srt:Srot_1937 or srt:Srot_1892

10. Acetyl-Coa Synthetase, EC 6.2.1.1
   ATP + CoA + Acetate → PPi + AMP + Acetyl-CoA + H+  (cytosol)
   Genes: lok:Loa_02491 or mhd:Marky_1817 or srt:Srot_1118

11. Aldehyde Dehydrogenase, Putative / Antiquitin, Putative, EC 1.2.1.3, 1.2.1.4, 1.2.1.5
   H2O + NADP + Acetaldehyde ⇌ NADPH + Acetate + 2 H+  (cytosol)
   Genes: srt:Srot_2059

12. 3-PGK, EC 2.7.2.3
   ATP + 3-Phosphoglycerate ⇌ 1,3-Bisphospho-D-glycerate + ADP  (cytosol)
   Genes: dsd:GD606_04755 or srt:Srot_0617

13. 3-phosphoglyceraldehyde dehydrogenase, EC 1.2.1.12, 1.2.1.59
   NAD + Phosphate + Glyceraldehyde3-phosphate ⇌ NADH + H+ + 1,3-Bisphospho-D-glycerate  (cytosol)
   Genes: srt:Srot_0616

14. Enzyme N6-(Dihydrolipoyl)Lysine:Nad+ Oxidoreductase; Dihydrolipoyl Dehydrogenase, EC 1.8.1.4
   Dihydrolipoamide-E + NAD ⇌ Enzyme N6-(lipoyl)lysine + NADH + H+  (cytosol)
   Genes: cthm:CFE_2278 or srt:Srot_1984 or lil:LA_2115

15. 2-Phospho-D-glycerate 2,3-phosphomutase, EC 5.4.2.1, 5.4.2.11, 5.4.2.12
   3-Phosphoglycerate ⇌ 2-Phospho-D-glycerate  (cytosol)
   Genes: dez:DKM44_06745 or max:MMALV_09640 or cof:FOZ74_05635 or mph:MLP_17010 or srt:Srot_1793

16. ATP:alpha-D-glucose 6-phosphotransferase, EC 2.7.1.1, 2.7.1.2
   ATP + ALPHA-D-GLUCOSE ⇌ ADP + H+ + 6-O-phosphonato-alpha-D-glucopyranose  (cytosol)
   Genes: arl:AFL94_04230

17. RXN-6182, EC 5.3.1.9
   6-O-phosphonato-alpha-D-glucopyranose ⇌ 6-O-phosphonato-beta-D-fructofuranose  (cytosol)
   Genes: srt:Srot_2635 or bcw:Q7M_741 or sniv:SFSGTM_15350 or jte:ASJ30_11140

18. 6-phosphofructokinase, EC 2.7.1.11
   ATP + 6-O-phosphonato-beta-D-fructofuranose ⇌ ADP + H+ + 1,6-di-O-phosphonato-beta-D-fructofuranose  (cytosol)
   Genes: srt:Srot_1137

19. 1,6-Diphosphofructose aldolase, EC 4.1.2.13
   1,6-di-O-phosphonato-beta-D-fructofuranose ⇌ Glycerone-phosphate + Glyceraldehyde3-phosphate  (cytosol)
   Genes: srt:Srot_1615

20. Triosephosphate Isomerase, EC 5.3.1.1
   Glyceraldehyde3-phosphate ⇌ Glycerone-phosphate  (cytosol)
   Genes: srt:Srot_0618 or acj:ACAM_0966

21. D-fructose 1,6-diphosphatase, EC 3.1.3.11
   H2O + 1,6-di-O-phosphonato-beta-D-fructofuranose ⇌ Phosphate + 6-O-phosphonato-beta-D-fructofuranose  (cytosol)
   Genes: srt:Srot_1082

22. Aldose 1-epimerase, EC 5.1.3.3
   D-Glucose ⇌ beta-D-Glucose  (cytosol)
   Genes: srt:Srot_1442

23. Glucokinase, EC 2.7.1.1, 2.7.1.2
   ATP + beta-D-Glucose ⇌ ADP + H+ + beta-D-Glucose 6-phosphate  (cytosol)
   Genes: arl:AFL94_04230

24. Glucose-6-Phosphate Isomerase, EC 5.1.3.15, 5.3.1.9
   D-glucose-6-phosphate ⇌ beta-D-Glucose 6-phosphate  (cytosol)
   Genes: srt:Srot_2635 or bcw:Q7M_741 or sniv:SFSGTM_15350 or jte:ASJ30_11140

25. Glucose-6-Phosphate Isomerase, EC 5.3.1.9
   beta-D-Glucose 6-phosphate ⇌ D-fructose-6-phosphate  (cytosol)
   Genes: srt:Srot_2635 or bcw:Q7M_741 or sniv:SFSGTM_15350 or jte:ASJ30_11140

26. Phosphoglucomutase, EC 5.4.2.2, 5.4.2.5
   Glucose-1-phosphate ⇌ D-glucose-6-phosphate  (cytosol)
   Genes: scou:SCORR_v1c07590

Subsystem: Glycolysis / Gluconeogenesis